Cardiolipin Biosynthesis CL(18:0/22:5(7Z,10Z,13Z,16Z,19Z)/18:2(9Z,12Z)/18:1(9Z)) (SMP0213530, PW215223)

Organism: Homo sapiens
Category: Metabolite Pathway / Metabolic

Metabolites:
CDP-DG(18:0/22:5(7Z,10Z,13Z,16Z,19Z)); CDP-DG(18:2(9Z,12Z)/18:1(9Z)); Clupanodonoyl-CoA; Coenzyme A; Cytidine monophosphate; Cytidine triphosphate; Dihydroxyacetone phosphate; Glycerol 3-phosphate; Heptadecanoyl-CoA; Hydrogen Ion; LysoPA(18:0/0:0); NAD; NADH; PA(18:0/22:5(7Z,10Z,13Z,16Z,19Z)); PG(16:0/16:0); PGP(18:0/22:5(7Z,10Z,13Z,16Z,19Z)); Phosphate; Pyrophosphate; Water

Description:
Cardiolipin (CL) is an important component of the inner mitochondrial membrane where it constitutes about 20% of the total lipid composition. It is essential for the optimal function of numerous enzymes that are involved in mitochondrial energy metabolism (Wikipedia). Cardiolipin biosynthesis occurs mainly in the mitochondria, but there also exists an alternative synthesis route for CDP-diacylglycerol that takes place in the endoplasmic reticulum. This second route may supplement this pathway. All membrane-localized enzymes are coloured dark green in the image. First, dihydroxyacetone phosphate (or glycerone phosphate) from glycolysis is used by the cytosolic enzyme glycerol-3-phosphate dehydrogenase [NAD(+)] to synthesize sn-glycerol 3-phosphate. Second, the mitochondrial outer membrane enzyme glycerol-3-phosphate acyltransferase esterifies an acyl-group to the sn-1 position of sn-glycerol 3-phosphate to form 1-acyl-sn-glycerol 3-phosphate (lysophosphatidic acid or LPA). Third, the enzyme 1-acyl-sn-glycerol-3-phosphate acyltransferase converts LPA into phosphatidic acid (PA or 1,2-diacyl-sn-glycerol 3-phosphate) by esterifying an acyl-group to the sn-2 position of the glycerol backbone. PA is then transferred to the inner mitochondrial membrane to continue cardiolipin synthesis. Fourth, magnesium-dependent phosphatidate cytidylyltransferase catalyzes the conversion of PA into CDP-diacylglycerol. Fifth, CDP-diacylglycerol--glycerol-3-phosphate 3-phosphatidyltransferase synthesizes phosphatidylglycerophosphate (PGP). Sixth, phosphatidylglycerophosphatase and protein-tyrosine phosphatase dephosphorylates PGP to form phosphatidylglycerol (PG). Last, cardiolipin synthase catalyzes the synthesis of cardiolipin by transferring a phosphatidyl group from a second CDP-diacylglycerol to PG. It requires a divalent metal cation cofactor.

References:
PMID 16678169, PMID 21173190, PMID 22409430, PMID 16460752, PMID 24549054, PMID 7772607, PMID 14702039, PMID 17974005